Cell wall biosynthesis in Clostridium sordellii ATCC 9714
Subsystem of AGORA2 Clostridium sordellii ATCC 9714, a genome-scale metabolic model of Clostridium sordellii ATCC 9714, version 2.01. It holds 52 reactions and 48 genes.

1. R07384 (CDPEAS)
   CMP + 2 H+ + Plasmenylethanolamine <-> 1-Alkenyl-2-acylglycerol + CDP-ethanolamine(1-)  (cytosol)
   Genes: g.209151.CDS.965 or g.209151.CDS.1499

2. CDP-glycerol polyglycerophosphate glycerophosphotransferase (CDPGLYCGPT)
   N-Acetyl-beta-D-mannosaminyl-1,4-N-acetyl-D- glucosaminyldiphosphoundecaprenol + 45 CDPglycerol <-> 45 CMP + 45 H+ + Prenol-45n teichoic acid  (cytosol)

3. D-alanine-polyphosphoribitol ligase (ALAPGPL)
   45 D-alanine + 45 ATP + Prenol-45n teichoic acid -> 45 AMP + 45 H2O + 45 Diphosphate + Prenol-45n teichoic acid-alanine substituted  (cytosol)
   Genes: (g.209151.CDS.4889 or g.209151.CDS.4111) and (g.209151.CDS.4335 or g.209151.CDS.4641) and (g.209151.CDS.4419 or g.209151.CDS.4796) and g.209151.CDS.4024

4. Teichoic acid D-alanine substituted export (TECAAE)
   Peptidoglycan polymer (n-1 subunits) + Prenol-45n teichoic acid-alanine substituted <-> glycerol teichoic acid (n=45), linked, D-ala substituted + Undecaprenyl phosphate  (cytosol)

5. UDP-N-acetylglucosamine:undecaprenylphosphate N-acetylglucosamine -1-phosphate transferase (ACGAMT), EC 2.7.8.33
   UDP-N-acetyl-alpha-D-glucosamine(2-) + Undecaprenyl phosphate -> UMP + Undecaprenyl diphospho N-acetyl-glucosamine  (cytosol)

6. Minor teichoic acid synthesis (n=30) (TECA4S)
   H2O + 30 UDP-N-acetyl-D-galactosamine(2-) + 30 UDPglucose <-> minor teichoic acid (acetylgalactosamine glucose phosphate, n=30) + 30 UDP + 30 UMP  (cytosol)

7. teichuronic acid n=45 unlinked GalNAc-GlcA repeated (TEICH45)
   45 UDP-N-acetyl-D-galactosamine(2-) + 45 UDP-D-glucuronate <-> 45 H+ + teichuronic acid (GlcA + GalNac, 45 repeating unit) + 45 UDP + 45 UMP  (cytosol)
   Genes: g.209151.CDS.68 and unknown genes and (g.209151.CDS.865 or g.209151.CDS.343) and unknown gene

8. phospho-N-acetylmuramoyl-pentapeptide-transferase (gamma-glutamate) (PAPPT2), EC 2.7.8.13
   UDP-N-acetylmuramoyl-L-alanyl-gamma-D-glutamyl-L-lysyl-D-alanyl-D-alanine + Undecaprenyl phosphate -> Undecaprenyl-diphospho-N-acetylmuramoyl-L-alanyl-gamma-D-glutamyl-L-lysyl-D-alanyl-D-alanine + UMP  (cytosol)
   Genes: g.209151.CDS.965 or g.209151.CDS.1499

9. UDP-N-acetylglucosamine-N-acetylmuramyl-(pentapeptide)pyrophosphoryl-undecaprenol N-acetylglucosamine transferase (UAGPT2), EC 2.4.1.227
   Undecaprenyl-diphospho-N-acetylmuramoyl-L-alanyl-gamma-D-glutamyl-L-lysyl-D-alanyl-D-alanine + UDP-N-acetyl-alpha-D-glucosamine(2-) -> H+ + Undecaprenyl-diphospho-N-acetylmuramoyl-(N-acetylglucosamine)-L-alanyl-gamma-D-glutamyl-L-lysyl-D-alanyl-D-alanine + UDP  (cytosol)
   Genes: g.209151.CDS.1043 or g.209151.CDS.1143

10. phospho-N-acetylmuramoyl-pentapeptide-transferase (meso-2,6-diaminopimelate) (PAPPT3), EC 2.7.8.13
   Undecaprenyl phosphate + UDP-N-acetylmuramoyl-L-alanyl-D-glutamyl-meso-2,6-diaminopimeloyl-D-alanyl-D-alanine -> Undecaprenyl-diphospho-N-acetylmuramoyl-L-alanyl-D-glutamyl-meso-2,6-diaminopimeloyl-D-alanyl-D-alanine + UMP  (cytosol)
   Genes: g.209151.CDS.965 or g.209151.CDS.1499

11. UDP-N-acetylglucosamine-N-acetylmuramyl-(pentapeptide)pyrophosphoryl-undecaprenol N-acetylglucosamine transferase (UAGPT3), EC 2.4.1.227
   UDP-N-acetyl-alpha-D-glucosamine(2-) + Undecaprenyl-diphospho-N-acetylmuramoyl-L-alanyl-D-glutamyl-meso-2,6-diaminopimeloyl-D-alanyl-D-alanine -> H+ + Undecaprenyl-diphospho-N-acetylmuramoyl-(N-acetylglucosamine)-L-ala-D-glu-meso-2,6-diaminopimeloyl-D-ala-D-ala + UDP  (cytosol)
   Genes: g.209151.CDS.1043 or g.209151.CDS.1143

12. Peptidoglycan subunit synthesis (PEPGLY)
   Peptidoglycan polymer (n-1 subunits) + H+ + Undecaprenyl-diphospho-N-acetylmuramoyl-(N-acetylglucosamine)-L-ala-D-glu-meso-2,6-diaminopimeloyl-D-ala-D-ala -> Peptidoglycan polymer (n subunits) + CO2 + Undecaprenyl diphosphate  (cytosol)
   Genes: g.209151.CDS.1779 or g.209151.CDS.2520 or g.209151.CDS.2417 or g.209151.CDS.1790 or g.209151.CDS.1777 or g.209151.CDS.2354 or g.209151.CDS.2378 or g.209151.CDS.4784

13. undecaprenyl-diphosphatase (UDCPDP), EC 3.6.1.27
   H2O + Undecaprenyl diphosphate -> H+ + phosphate + Undecaprenyl phosphate  (cytosol)
   Genes: g.209151.CDS.4776 or g.209151.CDS.4861

14. Teichoic acid glucose substituted export (TECAGE)
   Peptidoglycan polymer (n-1 subunits) + Prenol-45n teichoic acid-glucose substituted <-> glycerol teichoic acid (n=45), linked, glucose substituted + Undecaprenyl phosphate  (cytosol)

15. Teichoic acid unsubstituted export (TECAUE)
   Peptidoglycan polymer (n-1 subunits) + Prenol-45n teichoic acid <-> glycerol teichoic acid (n=45), linked, unsubstituted + Undecaprenyl phosphate  (cytosol)

16. Polyglycerol-phosphate alpha-glucosyltransferase (PGPGT)
   Prenol-45n teichoic acid + 45 UDPglucose <-> 45 H+ + Prenol-45n teichoic acid-glucose substituted + 45 UDP  (cytosol)

17. Ethanolamine ammonia-lyase (ETHAAL), EC 4.3.1.7
   Ethanolamine -> Acetaldehyde + Ammonium  (cytosol)
   Genes: g.209151.CDS.4652 or g.209151.CDS.4521

18. glucosamine-1-phosphate N-acetyltransferase (G1PACT), EC 2.3.1.157
   Acetyl-CoA + D-Glucosamine 1-phosphate -> N-Acetyl-D-glucosamine 1-phosphate + CoA + H+  (cytosol)
   Genes: (g.209151.CDS.5419 or g.209151.CDS.5735) and (g.209151.CDS.5419 or g.209151.CDS.5735)

19. 3-hydroxybutyryl-CoA dehydrogenase (HBCD), EC 1.1.1.157
   3-hydroxyadipyl-CoA + NAD+ -> 2 H+ + NADH + 3-Oxoadipyl-CoA  (cytosol)

20. Hexadecanoyl(palmitoyl)-glycerol-3-phosphate O-acyltransferase (HDG3PACT)
   Glycerol 3-phosphate + fa6coa,Iso-C16:0 CoA Isohexadecanoyl-CoA <-> 1-hexadecanoyl-sn-glycerol 3-phosphate + CoA  (cytosol)
   Genes: (g.209151.CDS.1590 or g.209151.CDS.1609) and (g.209151.CDS.1703 or g.209151.CDS.1271)

21. isoheptadecanoyl-UDP-glucosyltransferase (monoglucosyl) (IHDUDPMG)
   1,2-Diisoheptadecanoyl-sn-glycerol + UDPglucose <-> H+ + Monoglucosyl-1,2 diisoheptadecanoylglycerol + UDP  (cytosol)

22. isoheptadecanoyl-UDP-glucosyltransferase (diglucosyl) (IHDUDPG)
   Monoglucosyl-1,2 diisoheptadecanoylglycerol + UDPglucose <-> Diglucosyl-1,2 diisoheptadecanoylglycerol + H+ + UDP  (cytosol)

23. isoheptadecanoyl-lipoteichoic acid synthesis (n=24), linked, unsubstituted (TECA1SI17), EC 2.7.8.12
   24 CDPglycerol + Diglucosyl-1,2 diisoheptadecanoylglycerol <-> 24 CMP + 24 H+ + Isoheptadecanoyllipoteichoic acid (n=24), linked, unsubstituted  (cytosol)

24. Isoheptadecanoyl-lipoteichoic acid synthesis n=24 linked glucose substituted (TECA2SI17)
   Isoheptadecanoyllipoteichoic acid (n=24), linked, unsubstituted + 24 UDPglucose <-> 24 H+ + Isoheptadecanoyllipoteichoic acid (n=24), linked, glucose substituted + 24 UDP  (cytosol)

25. Isoheptadecanoyl-lipoteichoic acid synthesis n=24 unlinked D-alanine substituted (TECA3SI17)
   24 D-alanine + 24 ATP + Isoheptadecanoyllipoteichoic acid (n=24), linked, unsubstituted -> 24 AMP + 24 H2O + Isoheptadecanoyllipoteichoic acid (n=24), linked, D-alanine substituted + 24 Diphosphate  (cytosol)
   Genes: g.209151.CDS.4335 or g.209151.CDS.4641

26. isoheptadecanoyl-lipoteichoic acid synthesis (n=24), linked, N-acetylglucosamine substituted (TECA5SI17), EC 2.7.8.-
   Isoheptadecanoyllipoteichoic acid (n=24), linked, unsubstituted + 24 UDP-N-acetyl-alpha-D-glucosamine(2-) <-> 24 H+ + Isoheptadecanoyllipoteichoic acid (n=24), linked, N-acetyl-D-glucosamine + 24 UDP  (cytosol)

27. phosphoglucosamine mutase (PGAMT), EC 5.4.2.10
   D-Glucosamine 1-phosphate <-> D-Glucosamine 6-phosphate  (cytosol)
   Genes: g.209151.CDS.685 or g.209151.CDS.491

28. Stearoyl-glycerol-3-phosphate O-acyltransferase (SGAT)
   Glycerol 3-phosphate + Stearoyl-CoA (n-C18:0CoA) -> 1-octadecanoyl-sn-glycerol 3-phosphate + CoA  (cytosol)
   Genes: (g.209151.CDS.1590 or g.209151.CDS.1609) and (g.209151.CDS.1703 or g.209151.CDS.1271)

29. Stearoyl-UDP-glucosyltransferase monoglucosyl (SUDPMGT)
   1,2-Diacyl-sn-glycerol (dioctadecanoyl, n-C18:0) + UDPglucose -> H+ + Monoglucosyl-1,2 distearoylglycerol + UDP  (cytosol)

30. Stearoyl-UDP-glucosyltransferase diglucosyl (SUDPDGT)
   Monoglucosyl-1,2 distearoylglycerol + UDPglucose -> Diglucosyl-1,2 distearoylglycerol + H+ + UDP  (cytosol)

31. stearoyl-lipoteichoic acid synthesis (n=24), linked, unsubstituted (TECA1S180), EC 2.7.8.12
   24 CDPglycerol + Diglucosyl-1,2 distearoylglycerol <-> 24 CMP + 24 H+ + Stearoyllipoteichoic acid (n=24), linked, unsubstituted  (cytosol)

32. Stearoyl-lipoteichoic acsd synthesis n=24 linked glucose substituted (TECA2S180)
   Stearoyllipoteichoic acid (n=24), linked, unsubstituted + 24 UDPglucose <-> 24 H+ + Stearoyllipoteichoic acid (n=24), linked, glucose substituted + 24 UDP  (cytosol)

33. Stearoyl-lipoteichoic acid synthesis n=24 unlinked D-alanine substituted (TECA3S180)
   24 D-alanine + 24 ATP + Stearoyllipoteichoic acid (n=24), linked, unsubstituted -> 24 AMP + 24 H2O + 24 Diphosphate + Stearoyllipoteichoic acid (n=24), linked, D-alanine substituted  (cytosol)
   Genes: g.209151.CDS.4335 or g.209151.CDS.4641

34. stearoyl-lipoteichoic acid synthesis (n=24), linked, N-acetylglucosamine substituted (TECA5S180), EC 2.7.8.-
   Stearoyllipoteichoic acid (n=24), linked, unsubstituted + 24 UDP-N-acetyl-alpha-D-glucosamine(2-) <-> 24 H+ + Stearoyllipoteichoic acid (n=24), linked, N-acetyl-D-glucosamine + 24 UDP  (cytosol)

35. Tetradecanoyl-CoA(myristoyl)-glycerol-3-phosphate O-acyltransferase (TDG3PACT)
   Glycerol 3-phosphate + Tetradecanoyl-CoA (n-C14:0CoA) <-> 1-tetradecanoyl-sn-glycerol 3-phosphate + CoA  (cytosol)
   Genes: (g.209151.CDS.1609 or g.209151.CDS.1590) and (g.209151.CDS.1271 or g.209151.CDS.1703)

36. anteisoheptadecanoyl-lipoteichoic acid synthesis (n=24), linked, unsubstituted (TECA1SAI17), EC 2.7.8.12
   24 CDPglycerol + Diglucosyl-1,2 dianteisoheptadecanoylglycerol <-> Anteisoheptadecanoyllipoteichoic acid (n=24), linked, unsubstituted + 24 CMP + 24 H+  (cytosol)

37. Anteisoheptadecanoyl-lipoteichoic acid synthesis n=24 linked glucose substituted (TECA2SAI17)
   Anteisoheptadecanoyllipoteichoic acid (n=24), linked, unsubstituted + 24 UDPglucose <-> Anteisoheptadecanoyllipoteichoic acid (n=24), linked, glucose substituted + 24 H+ + 24 UDP  (cytosol)

38. Anteisoheptadecanoyl-lipoteichoic acid synthesis n=24 unlinked D-alanine substituted (TECA3SAI17)
   Anteisoheptadecanoyllipoteichoic acid (n=24), linked, unsubstituted + 24 D-alanine + 24 ATP -> Anteisoheptadecanoyllipoteichoic acid (n=24), linked, D-alanine substituted + 24 AMP + 24 H2O + 24 Diphosphate  (cytosol)
   Genes: g.209151.CDS.4335 or g.209151.CDS.4641

39. anteisoheptadecanoyl-lipoteichoic acid synthesis (n=24), linked, N-acetylglucosamine substituted (TECA5SAI17), EC 2.7.8.-
   Anteisoheptadecanoyllipoteichoic acid (n=24), linked, unsubstituted + 24 UDP-N-acetyl-alpha-D-glucosamine(2-) <-> Anteisoheptadecanoyllipoteichoic acid (n=24), linked, N-acetyl-D-glucosamine + 24 H+ + 24 UDP  (cytosol)

40. Myristoyl-lipoteichoic acid synthesis n=24 unlinked D-alanine substituted (TECA3S140)
   24 D-alanine + 24 ATP + Myristoyllipoteichoic acid (n=24), linked, unsubstituted -> 24 AMP + 24 H2O + Myristoyllipoteichoic acid (n=24), linked, D-alanine substituted + 24 Diphosphate  (cytosol)
   Genes: g.209151.CDS.4335 or g.209151.CDS.4641

41. Palmitoyl-lipoteichoic acid synthesis n=24 unlinked D-alanine substituted (TECA3S160)
   24 D-alanine + 24 ATP + Palmitoyllipoteichoic acid (n=24), linked, unsubstituted -> 24 AMP + 24 H2O + Palmitoyllipoteichoic acid (n=24), linked, D-alanine substituted + 24 Diphosphate  (cytosol)
   Genes: g.209151.CDS.4641 or g.209151.CDS.4335

42. Anteisopentadecanoyl-lipoteichoic acid synthesis n=24 unlinked D-alanine substituted (TECA3SAI15)
   Anteisopentadecanoyllipoteichoic acid (n=24), linked, unsubstituted + 24 D-alanine + 24 ATP -> Anteisopentadecanoyllipoteichoic acid (n=24), linked, D-alanine substituted + 24 AMP + 24 H2O + 24 Diphosphate  (cytosol)
   Genes: g.209151.CDS.4641 or g.209151.CDS.4335

43. Isotetradecanoyl-lipoteichoic acid synthesis n=24 unlinked D-alanine substituted (TECA3SI14)
   24 D-alanine + 24 ATP + Isotetradecanoyllipoteichoic acid (n=24), linked, unsubstituted -> 24 AMP + 24 H2O + Isotetradecanoyllipoteichoic acid (n=24), linked, D-alanine substituted + 24 Diphosphate  (cytosol)
   Genes: g.209151.CDS.4641 or g.209151.CDS.4335

44. Isopentadecanoyl-lipoteichoic acid synthesis n=24 unlinked D-alanine substituted (TECA3SI15)
   24 D-alanine + 24 ATP + Isopentadecanoyllipoteichoic acid (n=24), linked, unsubstituted -> 24 AMP + 24 H2O + Isopentadecanoyllipoteichoic acid (n=24), linked, D-alanine substituted + 24 Diphosphate  (cytosol)
   Genes: g.209151.CDS.4335 or g.209151.CDS.4641

45. Isohexadecanoyl-lipoteichoic acid synthesis n=24 unlinked D-alanine substituted (TECA3SI16)
   24 D-alanine + 24 ATP + Isohexadecanoyllipoteichoic acid (n=24), linked, unsubstituted -> 24 AMP + 24 H2O + Isohexadecanoyllipoteichoic acid (n=24), linked, D-alanine substituted + 24 Diphosphate  (cytosol)
   Genes: g.209151.CDS.4335 or g.209151.CDS.4641

46. UDP-N-acetylenolpyruvoylglucosamine reductase (UAPGR), EC 1.1.1.158
   H+ + NADPH + UDP-N-acetyl-3-O-(1-carboxyvinyl)-D-glucosamine -> NADP+ + UDP-N-acetylmuramate  (cytosol)
   Genes: g.209151.CDS.5007 or g.209151.CDS.5815

47. UDP-N-acetylmuramoyl-L-alanine synthetase (UAMAS), EC 6.3.2.8
   L-alanine + ATP + UDP-N-acetylmuramate -> ADP + H+ + phosphate + UDP-N-acetylmuramoyl-L-alanine  (cytosol)
   Genes: g.209151.CDS.5614 or g.209151.CDS.5291

48. UDP-N-acetylmuramoyl-L-alanyl-D-glutamate synthetase (UAMAGS), EC 6.3.2.9
   ATP + D-Glutamate + UDP-N-acetylmuramoyl-L-alanine -> ADP + H+ + phosphate + UDP-N-acetylmuramoyl-L-alanyl-D-glutamate  (cytosol)
   Genes: g.209151.CDS.1863 or g.209151.CDS.1608

49. UDP-N-acetylmuramoyl-L-alanyl-D-glutamyl-meso-2,6-diaminopimelate synthetase (UAAGDS), EC 6.3.2.13
   meso-2,6-Diaminoheptanedioate + ATP + UDP-N-acetylmuramoyl-L-alanyl-D-glutamate -> ADP + H+ + phosphate + UDP-N-acetylmuramoyl-L-alanyl-D-gamma-glutamyl-meso-2,6-diaminopimelate  (cytosol)
   Genes: g.209151.CDS.1456 or g.209151.CDS.1333

50. UDP-N-acetylmuramoyl-L-alanyl-D-glutamyl-meso-2,6-diaminopimeloyl-D-alanyl-D-alanine synthetase (UGMDDS), EC 6.3.2.15
   D-Alanyl-D-alanine + ATP + UDP-N-acetylmuramoyl-L-alanyl-D-gamma-glutamyl-meso-2,6-diaminopimelate -> ADP + H+ + phosphate + UDP-N-acetylmuramoyl-L-alanyl-D-glutamyl-meso-2,6-diaminopimeloyl-D-alanyl-D-alanine  (cytosol)
   Genes: g.209151.CDS.1669 or g.209151.CDS.1827

51. Undecaprenyl diphosphate synthase (UDCPDPS), EC 2.5.1.31
   Farnesyl diphosphate + 8 Isopentenyl diphosphate -> 8 Diphosphate + Undecaprenyl diphosphate  (cytosol)
   Genes: g.209151.CDS.3653 or g.209151.CDS.2456 or g.209151.CDS.2552

52. URFGTT, EC 2.1.1.-
   2-Octaprenyl-6-methoxy-1,4-benzoquinone + S-Adenosyl-L-methionine -> 2-Octaprenyl-3-methyl-6-methoxy-1,4-benzoquinone + S-Adenosyl-L-homocysteine + H+  (cytosol)
   Genes: g.209151.CDS.3227

Genes: g.209151.CDS.4889, g.209151.CDS.4111, g.209151.CDS.4335, g.209151.CDS.4641, g.209151.CDS.4419, g.209151.CDS.4796, g.209151.CDS.4024, g.209151.CDS.965, g.209151.CDS.1499, g.209151.CDS.4652, g.209151.CDS.4521, g.209151.CDS.5419, g.209151.CDS.5735, g.209151.CDS.1590, g.209151.CDS.1609, g.209151.CDS.1703, g.209151.CDS.1271, g.209151.CDS.1779, g.209151.CDS.2520, g.209151.CDS.2417, g.209151.CDS.1790, g.209151.CDS.1777, g.209151.CDS.2354, g.209151.CDS.2378, g.209151.CDS.4784, g.209151.CDS.685, g.209151.CDS.491, g.209151.CDS.68, g.209151.CDS.865, g.209151.CDS.343, g.209151.CDS.1456, g.209151.CDS.1333, g.209151.CDS.1043, g.209151.CDS.1143, g.209151.CDS.1863, g.209151.CDS.1608, g.209151.CDS.5614, g.209151.CDS.5291, g.209151.CDS.5007, g.209151.CDS.5815, g.209151.CDS.4776, g.209151.CDS.4861, g.209151.CDS.3653, g.209151.CDS.2456, g.209151.CDS.2552, g.209151.CDS.1669, g.209151.CDS.1827, g.209151.CDS.3227